# Biosynthesis of amino acids - Woronichinia naegeliana
KEGG pathway wna01230
Organism: Woronichinia naegeliana (Prokaryotes > Bacteria > Cyanobacteriota > Woronichinia)
Projected from a reference pathway through KEGG orthologs, so not all of it need apply to this organism.
Only part of this genome's gene assignments is listed here.
Class: Pathway map

This map presents a modular architecture of the biosynthesis pathways of twenty amino acids, which may be viewed as consisting of the core part and its extensions. The core part is the KEGG module for conversion of three-carbon compounds from glyceraldehyde-3P to pyruvate, together with the pathways around serine and glycine. This KEGG module is the most conserved one in the KEGG MODULE database and is found in almost all the completely sequenced genomes. The extensions are the pathways containing the reaction modules RM001, RM033, RM032, and RM002 for biosynthesis of branched-chain amino acids (left) and basic amino acids (bottom), and the pathways for biosynthesis of histidine and aromatic amino acids (top right). It is interesting to note that the so-called essential amino acids that cannot be synthesized in human and other organisms generally appear in these extensions. Furthermore, the bottom extension of basic amino acids appears to be most divergent containing multiple pathways for lysine biosynthesis and multiple gene sets for arginine biosynthesis.

Valine/isoleucine biosynthesis, pyruvate => valine / 2-oxobutanoate => isoleucine (module M00019, complete in this genome):
1) Pyruvate => (S)-2-Acetolactate. (S)-2-Acetolactate + CO2 <=> 2 Pyruvate (R00226, EC 2.2.1.6). Catalysed by acetolactate synthase I/II/III large subunit: KA717_14810, ilvB (KA717_15165); acetolactate synthase I/III small subunit: ilvN (KA717_30370).
2) (S)-2-Acetolactate <=> 3-Hydroxy-3-methyl-2-oxobutanoic acid (R05071, EC 1.1.1.86). Catalysed by ketol-acid reductoisomerase: ilvC (KA717_33125).
3) 3-Hydroxy-3-methyl-2-oxobutanoic acid => (R)-2,3-Dihydroxy-3-methylbutanoate. (R)-2,3-Dihydroxy-3-methylbutanoate + NADP+ <=> 3-Hydroxy-3-methyl-2-oxobutanoic acid + NADPH + H+ (R04440, EC 1.1.1.86). Catalysed by ketol-acid reductoisomerase: ilvC.
Alternative to steps 2-3: (S)-2-Acetolactate => (R)-2,3-Dihydroxy-3-methylbutanoate. (R)-2,3-Dihydroxy-3-methylbutanoate + NADP+ <=> (S)-2-Acetolactate + NADPH + H+ (R04439, EC 1.1.1.86). Catalysed by ketol-acid reductoisomerase: ilvC.
4) (R)-2,3-Dihydroxy-3-methylbutanoate => 3-Methyl-2-oxobutanoic acid. (R)-2,3-Dihydroxy-3-methylbutanoate <=> 3-Methyl-2-oxobutanoic acid + H2O (R04441, EC 4.2.1.9). Catalysed by dihydroxy-acid dehydratase: ilvD (KA717_02835).
5) 3-Methyl-2-oxobutanoic acid <=> L-Valine. L-Valine + 2-Oxoglutarate <=> 3-Methyl-2-oxobutanoic acid + L-Glutamate (R01214, EC 2.6.1.42). Catalysed by branched-chain amino acid aminotransferase: KA717_32050.
6) New starting compound: 2-Oxobutanoate => (S)-2-Aceto-2-hydroxybutanoate. Pyruvate + 2-Oxobutanoate <=> (S)-2-Aceto-2-hydroxybutanoate + CO2 (R08648, EC 2.2.1.6). Catalysed by acetolactate synthase I/II/III large subunit: KA717_14810, ilvB; acetolactate synthase I/III small subunit: ilvN.
7) (S)-2-Aceto-2-hydroxybutanoate <=> (R)-3-Hydroxy-3-methyl-2-oxopentanoate (R05069, EC 1.1.1.86). Catalysed by ketol-acid reductoisomerase: ilvC.
8) (R)-3-Hydroxy-3-methyl-2-oxopentanoate => (R)-2,3-Dihydroxy-3-methylpentanoate. (R)-2,3-Dihydroxy-3-methylpentanoate + NADP+ <=> (R)-3-Hydroxy-3-methyl-2-oxopentanoate + NADPH + H+ (R05068, EC 1.1.1.86). Catalysed by ketol-acid reductoisomerase: ilvC.
9) (R)-2,3-Dihydroxy-3-methylpentanoate => (S)-3-Methyl-2-oxopentanoic acid. (R)-2,3-Dihydroxy-3-methylpentanoate <=> (S)-3-Methyl-2-oxopentanoic acid + H2O (R05070, EC 4.2.1.9). Catalysed by dihydroxy-acid dehydratase: ilvD.
10) (S)-3-Methyl-2-oxopentanoic acid <=> L-Isoleucine. L-Isoleucine + 2-Oxoglutarate <=> (S)-3-Methyl-2-oxopentanoic acid + L-Glutamate (R02199, EC 2.6.1.42). Catalysed by branched-chain amino acid aminotransferase: KA717_32050.

Lysine biosynthesis, DAP aminotransferase pathway, aspartate => lysine (module M00527, complete in this genome):
1) L-Aspartate => 4-Phospho-L-aspartate. ATP + L-Aspartate <=> ADP + 4-Phospho-L-aspartate (R00480, EC 2.7.2.4). Catalysed by aspartate kinase: KA717_31575.
2) 4-Phospho-L-aspartate => L-Aspartate 4-semialdehyde. L-Aspartate 4-semialdehyde + Orthophosphate + NADP+ <=> 4-Phospho-L-aspartate + NADPH + H+ (R02291, EC 1.2.1.11). Catalysed by aspartate-semialdehyde dehydrogenase: KA717_04780.
3) L-Aspartate 4-semialdehyde => (2S,4S)-4-Hydroxy-2,3,4,5-tetrahydrodipicolinate. L-Aspartate 4-semialdehyde + Pyruvate <=> (2S,4S)-4-Hydroxy-2,3,4,5-tetrahydrodipicolinate + H2O (R10147, EC 4.3.3.7). Catalysed by 4-hydroxy-tetrahydrodipicolinate synthase: dapA (KA717_04785).
4) (2S,4S)-4-Hydroxy-2,3,4,5-tetrahydrodipicolinate => 2,3,4,5-Tetrahydrodipicolinate. 2,3,4,5-Tetrahydrodipicolinate + NAD+ + H2O <=> (2S,4S)-4-Hydroxy-2,3,4,5-tetrahydrodipicolinate + NADH + H+ (R04198, EC 1.17.1.8). Catalysed by 4-hydroxy-tetrahydrodipicolinate reductase: dapB (KA717_25310). Alternatively: 2,3,4,5-Tetrahydrodipicolinate + NADP+ + H2O <=> (2S,4S)-4-Hydroxy-2,3,4,5-tetrahydrodipicolinate + NADPH + H+ (R04199, EC 1.17.1.8). Catalysed by 4-hydroxy-tetrahydrodipicolinate reductase: dapB.
5) 2,3,4,5-Tetrahydrodipicolinate => LL-2,6-Diaminoheptanedioate. LL-2,6-Diaminoheptanedioate + 2-Oxoglutarate <=> 2,3,4,5-Tetrahydrodipicolinate + L-Glutamate + H2O (R07613, EC 2.6.1.83). Catalysed by LL-diaminopimelate aminotransferase: KA717_01360, KA717_13595.
6) LL-2,6-Diaminoheptanedioate <=> meso-2,6-Diaminoheptanedioate (R02735, EC 5.1.1.7). Catalysed by diaminopimelate epimerase: dapF (KA717_14910).
7) meso-2,6-Diaminoheptanedioate => L-Lysine. meso-2,6-Diaminoheptanedioate <=> L-Lysine + CO2 (R00451, EC 4.1.1.20). Catalysed by diaminopimelate decarboxylase: lysA (KA717_21975).

Glycolysis, core module involving three-carbon compounds (module M00002, complete in this genome):
1) Glycerone phosphate <=> D-Glyceraldehyde 3-phosphate. D-Glyceraldehyde 3-phosphate <=> Glycerone phosphate (R01015, EC 5.3.1.1). Catalysed by triosephosphate isomerase (TIM): tpiA (KA717_24430).
2) D-Glyceraldehyde 3-phosphate <=> 3-Phospho-D-glyceroyl phosphate. D-Glyceraldehyde 3-phosphate + Orthophosphate + NAD+ <=> 3-Phospho-D-glyceroyl phosphate + NADH + H+ (R01061, EC 1.2.1.12, 1.2.1.59). Catalysed by glyceraldehyde 3-phosphate dehydrogenase (phosphorylating): gap (KA717_08565); glyceraldehyde-3-phosphate dehydrogenase (NAD(P)+) (phosphorylating): KA717_36085. Alternatively: D-Glyceraldehyde 3-phosphate + Orthophosphate + NADP+ <=> 3-Phospho-D-glyceroyl phosphate + NADPH + H+ (R01063, EC 1.2.1.59). Catalysed by glyceraldehyde-3-phosphate dehydrogenase (NAD(P)+) (phosphorylating): KA717_36085.
3) 3-Phospho-D-glyceroyl phosphate <=> 3-Phospho-D-glycerate. ATP + 3-Phospho-D-glycerate <=> ADP + 3-Phospho-D-glyceroyl phosphate (R01512, EC 2.7.2.3). Catalysed by phosphoglycerate kinase: KA717_30180.
4) 3-Phospho-D-glycerate <=> 2-Phospho-D-glycerate. 2-Phospho-D-glycerate <=> 3-Phospho-D-glycerate (R01518, EC 5.4.2.12). Catalysed by 2,3-bisphosphoglycerate-independent phosphoglycerate mutase: gpmI (KA717_20405).
5) 2-Phospho-D-glycerate <=> Phosphoenolpyruvate. 2-Phospho-D-glycerate <=> Phosphoenolpyruvate + H2O (R00658, EC 4.2.1.11). Catalysed by enolase 1/2/3: eno (KA717_19350).
6) Phosphoenolpyruvate => Pyruvate. ATP + Pyruvate <=> ADP + Phosphoenolpyruvate (R00200, EC 2.7.1.40). Catalysed by pyruvate kinase: pyk (KA717_14850), pyk (KA717_38620).

Tryptophan biosynthesis, chorismate => tryptophan (module M00023, complete in this genome):
1) Chorismate => Anthranilate. Chorismate + Ammonia <=> Anthranilate + Pyruvate + H2O (R00985, EC 4.1.3.27). Catalysed by anthranilate synthase component I: trpE (KA717_16195); anthranilate synthase component II: KA717_16540. Alternatively: Chorismate + L-Glutamine <=> Anthranilate + Pyruvate + L-Glutamate (R00986, EC 4.1.3.27). Catalysed by anthranilate synthase component I: trpE; anthranilate synthase component II: KA717_16540.
2) Anthranilate => N-(5-Phospho-D-ribosyl)anthranilate. N-(5-Phospho-D-ribosyl)anthranilate + Diphosphate <=> Anthranilate + 5-Phospho-alpha-D-ribose 1-diphosphate (R01073, EC 2.4.2.18). Catalysed by anthranilate phosphoribosyltransferase: trpD (KA717_13335).
3) N-(5-Phospho-D-ribosyl)anthranilate <=> 1-(2-Carboxyphenylamino)-1-deoxy-D-ribulose 5-phosphate (R03509, EC 5.3.1.24). Catalysed by phosphoribosylanthranilate isomerase: KA717_06030.
4) 1-(2-Carboxyphenylamino)-1-deoxy-D-ribulose 5-phosphate => Indoleglycerol phosphate. 1-(2-Carboxyphenylamino)-1-deoxy-D-ribulose 5-phosphate <=> Indoleglycerol phosphate + CO2 + H2O (R03508, EC 4.1.1.48). Catalysed by indole-3-glycerol phosphate synthase: trpC (KA717_20875).
5) Indoleglycerol phosphate => L-Tryptophan. L-Serine + Indoleglycerol phosphate <=> L-Tryptophan + D-Glyceraldehyde 3-phosphate + H2O (R02722, EC 4.2.1.20). Catalysed by tryptophan synthase alpha chain: trpA (KA717_04530); tryptophan synthase beta chain: trpB (KA717_16750).

Threonine biosynthesis, aspartate => homoserine => threonine (module M00018, complete in this genome):
1) L-Aspartate => 4-Phospho-L-aspartate. Reaction R00480 (KA717_31575), as in step 1 of module M00527.
2) 4-Phospho-L-aspartate => L-Aspartate 4-semialdehyde. Reaction R02291 (KA717_04780), as in step 2 of module M00527.
3) L-Aspartate 4-semialdehyde => L-Homoserine. L-Homoserine + NAD+ <=> L-Aspartate 4-semialdehyde + NADH + H+ (R01773, EC 1.1.1.3). Catalysed by homoserine dehydrogenase: KA717_35440. Alternatively: L-Homoserine + NADP+ <=> L-Aspartate 4-semialdehyde + NADPH + H+ (R01775, EC 1.1.1.3). Catalysed by homoserine dehydrogenase: KA717_35440.
4) L-Homoserine => O-Phospho-L-homoserine. ATP + L-Homoserine <=> ADP + O-Phospho-L-homoserine (R01771, EC 2.7.1.39). Catalysed by homoserine kinase: thrB (KA717_01375).
5) O-Phospho-L-homoserine => L-Threonine. O-Phospho-L-homoserine + H2O <=> L-Threonine + Orthophosphate (R01466, EC 4.2.3.1). Catalysed by threonine synthase: thrC (KA717_02345), thrC (KA717_37825).

Ornithine biosynthesis, glutamate => ornithine (module M00028, complete in this genome):
1) L-Glutamate => N-Acetyl-L-glutamate. Acetyl-CoA + L-Glutamate <=> CoA + N-Acetyl-L-glutamate (R00259, EC 2.3.1.1). Catalysed by glutamate N-acetyltransferase / amino-acid N-acetyltransferase: argJ (KA717_21095).
2) N-Acetyl-L-glutamate => N-Acetyl-L-glutamate 5-phosphate. ATP + N-Acetyl-L-glutamate <=> ADP + N-Acetyl-L-glutamate 5-phosphate (R02649, EC 2.7.2.8). Catalysed by acetylglutamate kinase: argB (KA717_30880).
3) N-Acetyl-L-glutamate 5-phosphate => N-Acetyl-L-glutamate 5-semialdehyde. N-Acetyl-L-glutamate 5-semialdehyde + Orthophosphate + NADP+ <=> N-Acetyl-L-glutamate 5-phosphate + NADPH + H+ (R03443, EC 1.2.1.38). Catalysed by N-acetyl-gamma-glutamyl-phosphate reductase: argC (KA717_07915).
4) N-Acetyl-L-glutamate 5-semialdehyde => N-Acetylornithine. N-Acetylornithine + 2-Oxoglutarate <=> N-Acetyl-L-glutamate 5-semialdehyde + L-Glutamate (R02283, EC 2.6.1.11). Catalysed by acetylornithine/N-succinyldiaminopimelate aminotransferase: KA717_02960.
5) N-Acetylornithine => L-Ornithine. N-Acetylornithine + L-Glutamate <=> L-Ornithine + N-Acetyl-L-glutamate (R02282, EC 2.3.1.35). Catalysed by glutamate N-acetyltransferase / amino-acid N-acetyltransferase: argJ.

Pentose phosphate pathway, non-oxidative phase, fructose-6P => ribose-5P (module M00007, complete in this genome):
1) D-Fructose 6-phosphate + D-Glyceraldehyde 3-phosphate <=> D-Erythrose 4-phosphate + D-Xylulose 5-phosphate (R01067, EC 2.2.1.1). Catalysed by transketolase: tkt (KA717_06340).
2) D-Erythrose 4-phosphate + D-Fructose 6-phosphate <=> Sedoheptulose 7-phosphate + D-Glyceraldehyde 3-phosphate. Sedoheptulose 7-phosphate + D-Glyceraldehyde 3-phosphate <=> D-Erythrose 4-phosphate + D-Fructose 6-phosphate (R08575, EC 2.2.1.2). Catalysed by transaldolase: KA717_16120.
3) Sedoheptulose 7-phosphate + D-Glyceraldehyde 3-phosphate <=> D-Ribose 5-phosphate + D-Xylulose 5-phosphate (R01641, EC 2.2.1.1). Catalysed by transketolase: tkt.
4) D-Xylulose 5-phosphate <=> D-Ribulose 5-phosphate. D-Ribulose 5-phosphate <=> D-Xylulose 5-phosphate (R01529, EC 5.1.3.1). Catalysed by ribulose-phosphate 3-epimerase: rpe (KA717_19965).
5) D-Ribulose 5-phosphate <=> D-Ribose 5-phosphate. D-Ribose 5-phosphate <=> D-Ribulose 5-phosphate (R01056, EC 5.3.1.6). Catalysed by ribose 5-phosphate isomerase A: rpiA (KA717_36825).

Citrate cycle, first carbon oxidation, oxaloacetate => 2-oxoglutarate (module M00010, complete in this genome):
1) Oxaloacetate + Acetyl-CoA => Citrate. Citrate + CoA <=> Acetyl-CoA + H2O + Oxaloacetate (R00351, EC 2.3.3.1, 2.3.3.5). Catalysed by citrate synthase: KA717_27740.
2) Citrate => Isocitrate. Citrate <=> cis-Aconitate + H2O (R01325, EC 4.2.1.3). Catalysed by aconitate hydratase 2 / 2-methylisocitrate dehydratase: acnB (KA717_37970). Then: Isocitrate <=> cis-Aconitate + H2O (R01900, EC 4.2.1.3). Catalysed by aconitate hydratase 2 / 2-methylisocitrate dehydratase: acnB. Alternatively: Citrate <=> Isocitrate (R01324, EC 4.2.1.3). Catalysed by aconitate hydratase 2 / 2-methylisocitrate dehydratase: acnB.
3) Isocitrate => 2-Oxoglutarate. Isocitrate + NADP+ <=> Oxalosuccinate + NADPH + H+ (R01899, EC 1.1.1.42). Catalysed by isocitrate dehydrogenase: KA717_13050. Then: Oxalosuccinate <=> 2-Oxoglutarate + CO2 (R00268, EC 1.1.1.42). Catalysed by isocitrate dehydrogenase: KA717_13050. Alternatively: Isocitrate + NADP+ <=> 2-Oxoglutarate + CO2 + NADPH + H+ (R00267, EC 1.1.1.42). Catalysed by isocitrate dehydrogenase: KA717_13050.

Proline biosynthesis, glutamate => proline (module M00015, complete in this genome):
1) L-Glutamate => L-Glutamyl 5-phosphate. ATP + L-Glutamate <=> ADP + L-Glutamyl 5-phosphate (R00239, EC 2.7.2.11). Catalysed by glutamate 5-kinase: proB (KA717_07305).
2) L-Glutamyl 5-phosphate => L-Glutamate 5-semialdehyde. L-Glutamate 5-semialdehyde + Orthophosphate + NADP+ <=> L-Glutamyl 5-phosphate + NADPH + H+ (R03313, EC 1.2.1.41). Catalysed by glutamate-5-semialdehyde dehydrogenase: proA (KA717_24565), KA717_30825.
3) L-Glutamate 5-semialdehyde => (S)-1-Pyrroline-5-carboxylate. L-Glutamate 5-semialdehyde <=> (S)-1-Pyrroline-5-carboxylate + H2O (R03314). Non-enzymatic.
4) (S)-1-Pyrroline-5-carboxylate => L-Proline. L-Proline + NADP+ <=> (S)-1-Pyrroline-5-carboxylate + NADPH + H+ (R01251, EC 1.5.1.2). Catalysed by pyrroline-5-carboxylate reductase: proC (KA717_06890).

Arginine biosynthesis, ornithine => arginine (module M00844, complete in this genome):
1) Carbamoyl phosphate + L-Ornithine => L-Citrulline. Carbamoyl phosphate + L-Ornithine <=> Orthophosphate + L-Citrulline (R01398, EC 2.1.3.3). Catalysed by ornithine carbamoyltransferase: argF (KA717_25830).
2) L-Citrulline + L-Aspartate => N-(L-Arginino)succinate. ATP + L-Citrulline + L-Aspartate <=> AMP + Diphosphate + N-(L-Arginino)succinate (R01954, EC 6.3.4.5). Catalysed by argininosuccinate synthase: argG (KA717_20165).
3) N-(L-Arginino)succinate => L-Arginine + Fumarate. N-(L-Arginino)succinate <=> Fumarate + L-Arginine (R01086, EC 4.3.2.1). Catalysed by argininosuccinate lyase: argH (KA717_40055).

Cysteine biosynthesis, serine => cysteine (module M00021, complete in this genome):
1) L-Serine => O-Acetyl-L-serine. L-Serine + Acetyl-CoA <=> O-Acetyl-L-serine + CoA (R00586, EC 2.3.1.30). Catalysed by serine O-acetyltransferase: cysE (KA717_07290), KA717_25595.
2) O-Acetyl-L-serine + Hydrogen sulfide => L-Cysteine. O-Acetyl-L-serine + Hydrogen sulfide <=> L-Cysteine + Acetate (R00897, EC 2.5.1.47). Catalysed by cysteine synthase: cysK (KA717_10885), cysK (KA717_23345), KA717_30715.

Histidine biosynthesis, PRPP => histidine (module M00026, partly present):
1) 5-Phospho-alpha-D-ribose 1-diphosphate => 1-(5-Phospho-D-ribosyl)-ATP. 1-(5-Phospho-D-ribosyl)-ATP + Diphosphate <=> ATP + 5-Phospho-alpha-D-ribose 1-diphosphate (R01071, EC 2.4.2.17). Catalysed by ATP phosphoribosyltransferase: hisG (KA717_24625).
2) 1-(5-Phospho-D-ribosyl)-ATP => Phosphoribosyl-AMP. 1-(5-Phospho-D-ribosyl)-ATP + H2O <=> Phosphoribosyl-AMP + Diphosphate (R04035, EC 3.6.1.31). Catalysed by phosphoribosyl-AMP cyclohydrolase / phosphoribosyl-ATP pyrophosphohydrolase: hisIE (KA717_01910).
3) Phosphoribosyl-AMP => 5-(5-Phospho-D-ribosylaminoformimino)-1-(5-phosphoribosyl)-imidazole-4-carboxamide. Phosphoribosyl-AMP + H2O <=> 5-(5-Phospho-D-ribosylaminoformimino)-1-(5-phosphoribosyl)-imidazole-4-carboxamide (R04037, EC 3.5.4.19). Catalysed by phosphoribosyl-AMP cyclohydrolase / phosphoribosyl-ATP pyrophosphohydrolase: hisIE.
4) 5-(5-Phospho-D-ribosylaminoformimino)-1-(5-phosphoribosyl)-imidazole-4-carboxamide <=> N-(5'-Phospho-D-1'-ribulosylformimino)-5-amino-1-(5''-phospho-D-ribosyl)-4-imidazolecarboxamide (R04640, EC 5.3.1.16). Catalysed by phosphoribosylformimino-5-aminoimidazole carboxamide ribotide isomerase: hisA (KA717_37770).
5) N-(5'-Phospho-D-1'-ribulosylformimino)-5-amino-1-(5''-phospho-D-ribosyl)-4-imidazolecarboxamide => D-erythro-1-(Imidazol-4-yl)glycerol 3-phosphate. N-(5'-Phospho-D-1'-ribulosylformimino)-5-amino-1-(5''-phospho-D-ribosyl)-4-imidazolecarboxamide + L-Glutamine <=> D-erythro-1-(Imidazol-4-yl)glycerol 3-phosphate + 1-(5'-Phosphoribosyl)-5-amino-4-imidazolecarboxamide + L-Glutamate (R04558, EC 4.3.2.10). Catalysed by imidazole glycerol-phosphate synthase subunit HisF: hisF (KA717_06505); imidazole glycerol-phosphate synthase subunit HisH: hisH (KA717_08745).
6) D-erythro-1-(Imidazol-4-yl)glycerol 3-phosphate => 3-(Imidazol-4-yl)-2-oxopropyl phosphate. D-erythro-1-(Imidazol-4-yl)glycerol 3-phosphate <=> 3-(Imidazol-4-yl)-2-oxopropyl phosphate + H2O (R03457, EC 4.2.1.19). Catalysed by imidazoleglycerol-phosphate dehydratase: hisB (KA717_34555).
7) 3-(Imidazol-4-yl)-2-oxopropyl phosphate => L-Histidinol phosphate. L-Histidinol phosphate + 2-Oxoglutarate <=> 3-(Imidazol-4-yl)-2-oxopropyl phosphate + L-Glutamate (R03243, EC 2.6.1.9). Catalysed by histidinol-phosphate aminotransferase: hisC (KA717_22265).
8) L-Histidinol phosphate => L-Histidinol. Reaction R03013.
9) L-Histidinol => L-Histidinal. L-Histidinol + NAD+ <=> L-Histidinal + NADH + H+ (R03012, EC 1.1.1.23). Catalysed by histidinol dehydrogenase: hisD (KA717_24075), hisD (KA717_37680).
10) L-Histidinal => L-Histidine. L-Histidinal + H2O + NAD+ <=> L-Histidine + NADH + H+ (R01163, EC 1.1.1.23). Catalysed by histidinol dehydrogenase: hisD.

Methionine biosynthesis, aspartate => homoserine => methionine (module M00017, partly present):
1) L-Aspartate => 4-Phospho-L-aspartate. Reaction R00480 (KA717_31575), as in step 1 of module M00527.
2) 4-Phospho-L-aspartate => L-Aspartate 4-semialdehyde. Reaction R02291 (KA717_04780), as in step 2 of module M00527.
3) L-Aspartate 4-semialdehyde => L-Homoserine. Reaction R01773 (KA717_35440), as in step 3 of module M00018. Alternatively: Reaction R01775 (KA717_35440), as in step 3 of module M00018.
4) L-Homoserine => O-Succinyl-L-homoserine. Succinyl-CoA + L-Homoserine <=> CoA + O-Succinyl-L-homoserine (R01777, EC 2.3.1.46). Catalysed by homoserine O-acetyltransferase/O-succinyltransferase: KA717_37850.
5) O-Succinyl-L-homoserine => L-Cystathionine. Reaction R03260.
6) From the product of step 3: L-Homoserine => O-Phospho-L-homoserine. Reaction R01771 (thrB), as in step 4 of module M00018.
7) O-Phospho-L-homoserine => L-Cystathionine. Reaction R13363.
8) L-Cystathionine => L-Homocysteine. Reaction R01286.
9) L-Homocysteine => L-Methionine. 5-Methyltetrahydrofolate + L-Homocysteine <=> Tetrahydrofolate + L-Methionine (R00946, EC 2.1.1.13). Catalysed by 5-methyltetrahydrofolate--homocysteine methyltransferase: metH (KA717_27235).

Shikimate pathway, phosphoenolpyruvate + erythrose-4P => chorismate (module M00022, partly present):
1) Phosphoenolpyruvate + D-Erythrose 4-phosphate => 2-Dehydro-3-deoxy-D-arabino-heptonate 7-phosphate. Phosphoenolpyruvate + D-Erythrose 4-phosphate + H2O <=> 2-Dehydro-3-deoxy-D-arabino-heptonate 7-phosphate + Orthophosphate (R01826, EC 2.5.1.54). Catalysed by 3-deoxy-7-phosphoheptulonate synthase: aroF (KA717_24215).
2) 2-Dehydro-3-deoxy-D-arabino-heptonate 7-phosphate => 3-Dehydroquinate. 2-Dehydro-3-deoxy-D-arabino-heptonate 7-phosphate <=> 3-Dehydroquinate + Orthophosphate (R03083, EC 4.2.3.4). Catalysed by 3-dehydroquinate synthase: aroB (KA717_04815).
3) 3-Dehydroquinate => 3-Dehydroshikimate. 3-Dehydroquinate <=> 3-Dehydroshikimate + H2O (R03084, EC 4.2.1.10). Catalysed by 3-dehydroquinate dehydratase II: aroQ (KA717_14935).
4) 3-Dehydroshikimate => Shikimate. Reaction R02413.
5) Shikimate => Shikimate 3-phosphate. ATP + Shikimate <=> ADP + Shikimate 3-phosphate (R02412, EC 2.7.1.71). Catalysed by shikimate kinase: KA717_06440.
6) Shikimate 3-phosphate => 5-O-(1-Carboxyvinyl)-3-phosphoshikimate. Phosphoenolpyruvate + Shikimate 3-phosphate <=> Orthophosphate + 5-O-(1-Carboxyvinyl)-3-phosphoshikimate (R03460, EC 2.5.1.19). Catalysed by 3-phosphoshikimate 1-carboxyvinyltransferase: aroA (KA717_22840).
7) 5-O-(1-Carboxyvinyl)-3-phosphoshikimate => Chorismate. 5-O-(1-Carboxyvinyl)-3-phosphoshikimate <=> Chorismate + Orthophosphate (R01714, EC 4.2.3.5). Catalysed by chorismate synthase: aroC (KA717_22830).

Phenylalanine biosynthesis, chorismate => phenylpyruvate => phenylalanine (module M00024, partly present):
1) Chorismate <=> Prephenate (R01715, EC 5.4.99.5). Catalysed by chorismate mutase: aroH (KA717_28950).
2) Prephenate => Phenylpyruvate. Prephenate <=> Phenylpyruvate + H2O + CO2 (R01373, EC 4.2.1.51). Catalysed by prephenate dehydratase: pheA (KA717_38825).
3) Phenylpyruvate => L-Phenylalanine. L-Phenylalanine + 2-Oxoglutarate <=> Phenylpyruvate + L-Glutamate (R00694, EC 2.6.1.1, 2.6.1.9). Catalysed by aspartate aminotransferase: KA717_27735; histidinol-phosphate aminotransferase: hisC.

Isoleucine biosynthesis, pyruvate => 2-oxobutanoate (module M00535, partly present):
1) Pyruvate => (R)-2-Methylmalate. Reaction R07399.
2) (R)-2-Methylmalate => 2-Methylmaleate. (R)-2-Methylmalate <=> 2-Methylmaleate + H2O (R03896, EC 4.2.1.35). Catalysed by 3-isopropylmalate/(R)-2-methylmalate dehydratase large subunit: leuC (KA717_01365); 3-isopropylmalate/(R)-2-methylmalate dehydratase small subunit: leuD (KA717_15515).
3) 2-Methylmaleate => D-erythro-3-Methylmalate. 2-Methylmaleate + H2O <=> D-erythro-3-Methylmalate (R03898, EC 4.2.1.35). Catalysed by 3-isopropylmalate/(R)-2-methylmalate dehydratase large subunit: leuC; 3-isopropylmalate/(R)-2-methylmalate dehydratase small subunit: leuD.
4) D-erythro-3-Methylmalate => 2-Oxobutanoate. 2-Oxobutanoate + CO2 + NADH + H+ <=> D-erythro-3-Methylmalate + NAD+ (R00994, EC 1.1.1.85). Catalysed by 3-isopropylmalate dehydrogenase: leuB (KA717_21705).

Formaldehyde assimilation, ribulose monophosphate pathway (module M00345, partly present):
1) D-Ribulose 5-phosphate + Formaldehyde <=> D-arabino-Hex-3-ulose 6-phosphate. Reaction R05338.
2) D-arabino-Hex-3-ulose 6-phosphate <=> D-Fructose 6-phosphate. Reaction R05339.
3) D-Fructose 6-phosphate <=> D-Fructose 1,6-bisphosphate. ATP + D-Fructose 6-phosphate <=> ADP + D-Fructose 1,6-bisphosphate (R00756, EC 2.7.1.11). Catalysed by ATP-dependent phosphofructokinase / diphosphate-dependent phosphofructokinase: KA717_36700.
4) D-Fructose 1,6-bisphosphate <=> D-Glyceraldehyde 3-phosphate. D-Fructose 1,6-bisphosphate <=> Glycerone phosphate + D-Glyceraldehyde 3-phosphate (R01068, EC 4.1.2.13). Catalysed by fructose-bisphosphate aldolase, class II: fba (KA717_34560).

Further reactions:
N-Succinyl-2-L-amino-6-oxoheptanedioate => N-Succinyl-LL-2,6-diaminoheptanedioate. N-Succinyl-LL-2,6-diaminoheptanedioate + 2-Oxoglutarate <=> N-Succinyl-2-L-amino-6-oxoheptanedioate + L-Glutamate (R04475, EC 2.6.1.17). Catalysed by acetylornithine/N-succinyldiaminopimelate aminotransferase: KA717_02960.
L-Threonine => 2-Oxobutanoate. L-Threonine <=> 2-Oxobutanoate + Ammonia (R00996, EC 4.3.1.19). Catalysed by threonine dehydratase: ilvA (KA717_18455).
L-Methionine => S-Adenosyl-L-methionine. Orthophosphate + Diphosphate + S-Adenosyl-L-methionine <=> ATP + L-Methionine + H2O (R00177, EC 2.5.1.6). Catalysed by S-adenosylmethionine synthetase: metK (KA717_07465).
3-Phospho-D-glycerate <=> 3-Phosphonooxypyruvate. 3-Phospho-D-glycerate + NAD+ <=> 3-Phosphonooxypyruvate + NADH + H+ (R01513, EC 1.1.1.95). Catalysed by D-3-phosphoglycerate dehydrogenase / 2-oxoglutarate reductase: serA (KA717_12390).
3-(4-Hydroxyphenyl)pyruvate => L-Tyrosine. L-Tyrosine + 2-Oxoglutarate <=> 3-(4-Hydroxyphenyl)pyruvate + L-Glutamate (R00734, EC 2.6.1.1, 2.6.1.9). Catalysed by aspartate aminotransferase: KA717_27735; histidinol-phosphate aminotransferase: hisC.
L-Arogenate => L-Phenylalanine. L-Arogenate <=> L-Phenylalanine + H2O + CO2 (R00691, EC 4.2.1.51). Catalysed by prephenate dehydratase: pheA.
D-Ribose 5-phosphate => 5-Phospho-alpha-D-ribose 1-diphosphate. ATP + D-Ribose 5-phosphate <=> AMP + 5-Phospho-alpha-D-ribose 1-diphosphate (R01049, EC 2.7.6.1). Catalysed by ribose-phosphate pyrophosphokinase: KA717_12960.
3-Methyl-2-oxobutanoic acid => alpha-Isopropylmalate. alpha-Isopropylmalate + CoA <=> Acetyl-CoA + 3-Methyl-2-oxobutanoic acid + H2O (R01213, EC 2.3.3.13). Catalysed by 2-isopropylmalate synthase: KA717_17390, cimA (KA717_24765).
alpha-Isopropylmalate => (2R,3S)-3-Isopropylmalate. (2R,3S)-3-Isopropylmalate <=> alpha-Isopropylmalate (R10170, EC 4.2.1.33). Catalysed by 3-isopropylmalate/(R)-2-methylmalate dehydratase large subunit: leuC; 3-isopropylmalate/(R)-2-methylmalate dehydratase small subunit: leuD.
(2R,3S)-3-Isopropylmalate => 4-Methyl-2-oxopentanoate. (2R,3S)-3-Isopropylmalate + NAD+ <=> 4-Methyl-2-oxopentanoate + CO2 + NADH + H+ (R10052, EC 1.1.1.85). Catalysed by 3-isopropylmalate dehydrogenase: leuB.
L-Aspartate <=> Oxaloacetate. L-Aspartate + 2-Oxoglutarate <=> Oxaloacetate + L-Glutamate (R00355, EC 2.6.1.1). Catalysed by aspartate aminotransferase: KA717_27735.
L-Glutamate => L-Glutamine. ATP + L-Glutamate + Ammonia <=> ADP + Orthophosphate + L-Glutamine (R00253, EC 6.3.1.2). Catalysed by glutamine synthetase: KA717_18730, glnA (KA717_31155), glnT (KA717_37845).
L-Glutamine => L-Glutamate. 2 L-Glutamate + NADP+ <=> L-Glutamine + 2-Oxoglutarate + NADPH + H+ (R00114, EC 1.4.1.13). Catalysed by glutamate synthase (NADPH) small chain: gltD (KA717_10880).
Glycine <=> L-Serine. 5,10-Methylenetetrahydrofolate + Glycine + H2O <=> Tetrahydrofolate + L-Serine (R00945, EC 2.1.2.1). Catalysed by glycine hydroxymethyltransferase: KA717_02940.
L-Serine => Pyruvate. L-Serine <=> Pyruvate + Ammonia (R00220, EC 4.3.1.19). Catalysed by threonine dehydratase: ilvA.
(S)-1-Pyrroline-5-carboxylate => L-Proline. L-Proline + NAD+ <=> (S)-1-Pyrroline-5-carboxylate + NADH + H+ (R01248, EC 1.5.1.2). Catalysed by pyrroline-5-carboxylate reductase: proC.
O-Phospho-L-serine => L-Cysteine. O-Phospho-L-serine + Hydrogen sulfide <=> L-Cysteine + Orthophosphate (R07274, EC 2.5.1.47). Catalysed by cysteine synthase: cysK, KA717_30715.
L-Histidinol => L-Histidine. L-Histidinol + 2 NAD+ + H2O <=> L-Histidine + 2 NADH + 2 H+ (R01158, EC 1.1.1.23). Catalysed by histidinol dehydrogenase: hisD.
L-Leucine <=> 4-Methyl-2-oxopentanoate. L-Leucine + 2-Oxoglutarate <=> 4-Methyl-2-oxopentanoate + L-Glutamate (R01090, EC 2.6.1.42). Catalysed by branched-chain amino acid aminotransferase: KA717_32050.

Modules complete in this genome:
Lysine biosynthesis, DAP aminotransferase pathway, aspartate => lysine (M00527)
Valine/isoleucine biosynthesis, pyruvate => valine / 2-oxobutanoate => isoleucine (M00019)
Cysteine biosynthesis, serine => cysteine (M00021)
Tryptophan biosynthesis, chorismate => tryptophan (M00023)
Ornithine biosynthesis, glutamate => ornithine (M00028)
Citrate cycle, first carbon oxidation, oxaloacetate => 2-oxoglutarate (M00010)
Glycolysis, core module involving three-carbon compounds (M00002)
PRPP biosynthesis, ribose-5P => PRPP (M00005)
Pentose phosphate pathway, non-oxidative phase, fructose-6P => ribose-5P (M00007)
Proline biosynthesis, glutamate => proline (M00015)
Threonine biosynthesis, aspartate => homoserine => threonine (M00018)
Isoleucine biosynthesis, threonine => 2-oxobutanoate => isoleucine (M00570)
Leucine biosynthesis, 2-oxoisovalerate => 2-oxoisocaproate (M00432)
Arginine biosynthesis, ornithine => arginine (M00844)
